output_pathwaytools_LF82 (PaulineGHG/aucomana): N-acetyl-D-galactosamine degradation
Organism: an organism or community that the file does not name
4 reactions and 7 genes.

1. N-acetylgalactosamine-6-phosphate deacetylase
   H2O + N-acetyl-D-galactosamine 6-phosphate → D-galactosamine 6-phosphate + acetate  (cytosol)
   Genes: (LF82_515) or (LF82_1439)

2. tagatose-6-phosphate ketose/aldose isomerase
   D-galactosamine 6-phosphate + H2O → D-tagatofuranose 6-phosphate + ammonium  (cytosol)
   Genes: LF82_0050

3. tagatose 6-phosphate kinase gatZ
   D-tagatofuranose 6-phosphate + ATP → H+ + D-tagatofuranose 1,6-bisphosphate + ADP  (cytosol)
   Genes: (LF82_1139) or (LF82_0814)

4. Tagatose-1,6-bisphosphate aldolase gatY
   D-tagatofuranose 1,6-bisphosphate → glycerone phosphate + D-glyceraldehyde 3-phosphate  (cytosol)
   Genes: (LF82_1138) or (LF82_0813)